One subsystem of Cbuty.tcds.top4.gramPosN.cim8.manual (NoraBeier/cAAMsGEMs_of_SIHUMIx), a genome-scale metabolic model of an organism or community that the file does not name: 25 reactions and 26 genes.
The model file names no subsystems; reactions are grouped by the subsystem or pathway that their identifiers have in BiGG, VMH, KEGG or MetaCyc, so a group may be only a fragment of its pathway.

reaction | equation | compartment | EC | gene rule | PMID
Calcium / sodium antiporter (1:1) | Calcium [cytosol] + Sodium [periplasm] ⇌ Calcium [periplasm] + Sodium [cytosol] | several | - | lcl_CP040626_1_prot_QMW91487_1_2167 | -
Cadmium (+2) transport in via permease (no H+) | Cadmium [periplasm] → Cadmium [cytosol] | several | - | - | -
FMNH2-dependent monooxygenase | Reduced FMN + O2 + Isethionate → FMN + Glycolaldehyde + H2O + H+ + Sulfite | cytosol | 1.14.14.5 | - | -
FMNH2-dependent monooxygenase (ethanesulfonate) | Reduced FMN + O2 + Ethanesulfonate → Acetaldehyde + FMN + H2O + H+ + Sulfite | cytosol | - | - | -
FMNH2-dependent monooxygenase (butanesulfonate) | Butanesulfonate + Reduced FMN + O2 → Butanal + FMN + H2O + H+ + Sulfite | cytosol | 1.14.14.5 | - | -
FMNH2-dependent monooxygenase (sulfoacetate) | Reduced FMN + O2 + Sulfoacetate → FMN + Glyoxylate + H2O + H+ + Sulfite | cytosol | - | - | -
Iron (III) transport via ABC system (periplasm to cytoplasm) | ATP [cytosol] + Iron (Fe3+) [periplasm] + H2O [cytosol] → ADP [cytosol] + Iron (Fe3+) [cytosol] + H+ [cytosol] + Phosphate [cytosol] | several | 3.6.3.30 | lcl_CP040626_1_prot_QMW90792_1_1431 or lcl_CP040626_1_prot_QMW90794_1_1433 | -
Potassium ABC transporter (periplasm) | ATP [cytosol] + H2O [cytosol] + Potassium [periplasm] → ADP [cytosol] + H+ [cytosol] + Potassium [cytosol] + Phosphate [cytosol] | several | 3.6.3.10, 3.6.3.12 | lcl_CP040626_1_prot_QMW92194_1_2895 or lcl_CP040626_1_prot_QMW92197_1_2898 or lcl_CP040626_1_prot_QMW92198_1_2899 or (lcl_CP040626_1_prot_QMW92197_1_2898 and lcl_CP040626_1_prot_QMW92198_1_2899) | -
Potassium transport in via proton symport (periplasm) | H+ [periplasm] + Potassium [periplasm] → H+ [cytosol] + Potassium [cytosol] | several | - | lcl_CP040626_1_prot_QMW90874_1_1517 or lcl_CP040627_1_prot_QMW93405_1_4107 | -
Magnesium (+2) transport in via diffusion | Magnesium [periplasm] → Magnesium [cytosol] | several | - | lcl_CP040627_1_prot_QMW92968_1_3625 | -
Molybdate transport via ABC system (periplasm) | ATP [cytosol] + H2O [cytosol] + Molybdate [periplasm] → ADP [cytosol] + H+ [cytosol] + Molybdate [cytosol] + Phosphate [cytosol] | several | 3.6.3.29 | lcl_CP040626_1_prot_QMW90745_1_1382 or lcl_CP040627_1_prot_QMW92877_1_3526 or (lcl_CP040626_1_prot_QMW90746_1_1383 and lcl_CP040626_1_prot_QMW90747_1_1384 and lcl_CP040626_1_prot_QMW90748_1_1385) | -
Ammonia reversible transport (periplasm) | Ammonium [periplasm] ⇌ Ammonium [cytosol] | several | - | none (spontaneous) | -
Nickel transport via ABC system (uptake, periplasm) | ATP [cytosol] + H2O [cytosol] + Nickel [periplasm] → ADP [cytosol] + H+ [cytosol] + Nickel [cytosol] + Phosphate [cytosol] | several | 3.6.3.24 | lcl_CP040627_1_prot_3641 or lcl_CP040627_1_prot_3642 or (lcl_CP040626_1_prot_QMW91178_1_1845 and lcl_CP040627_1_prot_QMW93292_1_3978) or (lcl_CP040627_1_prot_3641 and lcl_CP040627_1_prot_QMW92979_1_3640) or (lcl_CP040627_1_prot_QMW93291_1_3977 and lcl_CP040627_1_prot_QMW93293_1_3979) | -
O2 transport via diffusion (periplasm) | O2 [periplasm] ⇌ O2 [cytosol] | several | - | none (spontaneous) | -
Selenite transport via diffusion, cytosol | Selenite [extracellular space] ⇌ Selenite [cytosol] | several | - | - | -
Selenatenate transport via ABC system (periplasm) | ATP [cytosol] + H2O [cytosol] + Selenate [periplasm] → ADP [cytosol] + H+ [cytosol] + Phosphate [cytosol] + Selenate [cytosol] | several | - | lcl_CP040626_1_prot_QMW90745_1_1382 or lcl_CP040626_1_prot_QMW90748_1_1385 or lcl_CP040626_1_prot_QMW91916_1_2610 | -
Selenate reductase | Menaquinol 8 + Selenate → H2O + Menaquinone 8 + Selenite | cytosol | - | lcl_CP040626_1_prot_QMW91203_1_1870 | -
Sulfate transport via ABC system (periplasm) | ATP [cytosol] + H2O [cytosol] + Sulfate [periplasm] → ADP [cytosol] + H+ [cytosol] + Phosphate [cytosol] + Sulfate [cytosol] | several | 3.6.3.25 | lcl_CP040626_1_prot_QMW90745_1_1382 or lcl_CP040626_1_prot_QMW90748_1_1385 or (lcl_CP040626_1_prot_QMW90746_1_1383 and lcl_CP040626_1_prot_QMW90747_1_1384 and lcl_CP040626_1_prot_QMW90748_1_1385) | -
Thiosulfate transport via ABC system (periplasm) | ATP [cytosol] + H2O [cytosol] + Thiosulfate [periplasm] → ADP [cytosol] + H+ [cytosol] + Phosphate [cytosol] + Thiosulfate [cytosol] | several | 3.6.3.25 | lcl_CP040626_1_prot_QMW90745_1_1382 or lcl_CP040626_1_prot_QMW90748_1_1385 or (lcl_CP040626_1_prot_QMW90746_1_1383 and lcl_CP040626_1_prot_QMW90747_1_1384 and lcl_CP040626_1_prot_QMW90748_1_1385) | -
Zinc (Zn+2) transport via ABC system (periplasm) | ATP [cytosol] + H2O [cytosol] + Zinc [periplasm] → ADP [cytosol] + H+ [cytosol] + Phosphate [cytosol] + Zinc [cytosol] | several | 3.6.3.5 | lcl_CP040626_1_prot_QMW91033_1_1681 or lcl_CP040626_1_prot_QMW91178_1_1845 or lcl_CP040626_1_prot_QMW92180_1_2881 | -
Nitrite transport in via proton symport, reversible (periplasm) | H+ [periplasm] + Nitrite [periplasm] → H+ [cytosol] + Nitrite [cytosol] | several | - | - | -
Chloride transport out via proton antiport (2:1) (periplasm) | 2 Chloride [cytosol] + H+ [periplasm] → 2 Chloride [periplasm] + H+ [cytosol] | several | - | lcl_CP040626_1_prot_QMW91336_1_2009 | -
Chloride ion transport in via diffusion (periplasm) | Chloride [periplasm] → Chloride [cytosol] | several | - | - | -
Cobalt (Co+2) ABC transporter (periplasm) | ATP [cytosol] + Co2+ [cytosol] + H2O [cytosol] → ADP [cytosol] + Co2+ [periplasm] + H+ [cytosol] + Phosphate [cytosol] | several | - | lcl_CP040626_1_prot_QMW91178_1_1845 and lcl_CP040627_1_prot_QMW93292_1_3978 | -
Cobalt II transport via ABC system periplasm I | ATP [cytosol] + Co2+ [periplasm] + H2O [cytosol] → ADP [cytosol] + Co2+ [cytosol] + H+ [cytosol] + Phosphate [cytosol] | several | - | lcl_CP040626_1_prot_QMW91178_1_1845 and lcl_CP040627_1_prot_QMW93292_1_3978 | -

Subsystem: Inorganic Ion Transport and Metabolism